A KEGG organism pathway
Organism: Chlamydia trachomatis IU824 (Prokaryotes > Bacteria > Chlamydiota > Chlamydia)
Projected from a reference pathway through KEGG orthologs, so not all of it need apply to this organism.

Reaction sequence 1
(1) ADP => dADP. dADP + Thioredoxin disulfide + H2O <=> Thioredoxin + ADP (R02017, EC 1.17.4.1). Catalysed by ribonucleoside-diphosphate reductase alpha chain: nrdA (BN197_8401); ribonucleoside-diphosphate reductase beta chain: nrdB (BN197_8411).
(2) dADP <=> dATP. ATP + dADP <=> ADP + dATP (R01137, EC 2.7.4.6). Catalysed by nucleoside-diphosphate kinase: ndk (BN197_5081).
(3) New starting compound: GDP => dGDP. dGDP + Thioredoxin disulfide + H2O <=> GDP + Thioredoxin (R02019, EC 1.17.4.1). Catalysed by ribonucleoside-diphosphate reductase alpha chain: nrdA; ribonucleoside-diphosphate reductase beta chain: nrdB.
(4) dGDP <=> dGTP. ATP + dGDP <=> ADP + dGTP (R01857, EC 2.7.4.6). Catalysed by nucleoside-diphosphate kinase: ndk.
(5) New starting compound: CDP => dCDP. dCDP + Thioredoxin disulfide + H2O <=> Thioredoxin + CDP (R02024, EC 1.17.4.1). Catalysed by ribonucleoside-diphosphate reductase alpha chain: nrdA; ribonucleoside-diphosphate reductase beta chain: nrdB.
(6) dCDP => dCTP. ATP + dCDP <=> ADP + dCTP (R02326, EC 2.7.4.6). Catalysed by nucleoside-diphosphate kinase: ndk.
(7) New starting compound: UDP => dUDP. dUDP + Thioredoxin disulfide + H2O <=> Thioredoxin + UDP (R02018, EC 1.17.4.1). Catalysed by ribonucleoside-diphosphate reductase alpha chain: nrdA; ribonucleoside-diphosphate reductase beta chain: nrdB.
(8) dUDP => dUTP. ATP + dUDP <=> ADP + dUTP (R02331, EC 2.7.4.6). Catalysed by nucleoside-diphosphate kinase: ndk.

Reaction sequence 2 (genes listed for only part of it)
(1) AMP => IMP. Reaction R00181. No gene is listed for this step.
(2) IMP => Inosine. IMP + H2O <=> Inosine + Orthophosphate (R01126, EC 3.1.3.5). Catalysed by 5'/3'-nucleotidase: surE (BN197_2171).
(3) From the substrate of step 1: AMP => Adenosine. AMP + H2O <=> Adenosine + Orthophosphate (R00183, EC 3.1.3.5). Catalysed by 5'/3'-nucleotidase: surE.
(4) Adenosine => Inosine. Adenosine + H2O <=> Inosine + Ammonia (R01560, EC 3.5.4.4). Catalysed by purine-nucleoside/S-methyl-5'-thioadenosine phosphorylase / adenosine deaminase: BN197_0571.
(5) Inosine <=> Hypoxanthine. Inosine + Orthophosphate <=> Hypoxanthine + alpha-D-Ribose 1-phosphate (R01863, EC 2.4.2.1). Catalysed by purine-nucleoside/S-methyl-5'-thioadenosine phosphorylase / adenosine deaminase: BN197_0571.
(6) Hypoxanthine => Xanthine. Reaction R01768 or R01769. No gene is listed for this step.
(7) Xanthine => Urate. Reaction R02103 or R02107. No gene is listed for this step.

Reaction sequence 3 (genes listed for only part of it)
(1) IMP => N6-(1,2-Dicarboxyethyl)-AMP. Reaction R01135. No gene is listed for this step.
(2) N6-(1,2-Dicarboxyethyl)-AMP => AMP. Reaction R01083. No gene is listed for this step.
(3) AMP <=> ADP. ATP + AMP <=> 2 ADP (R00127, EC 2.7.4.3). Catalysed by adenylate kinase: adk (BN197_1291).
(4) ADP <=> ATP. ATP + NDP <=> ADP + Nucleoside triphosphate (R00331, EC 2.7.4.6). Catalysed by nucleoside-diphosphate kinase: ndk.

Reaction sequence 4 (genes listed for only part of it)
(1) IMP => Xanthosine 5'-phosphate. Reaction R01130. No gene is listed for this step.
(2) Xanthosine 5'-phosphate => GMP. Reaction R01230 or R01231. No gene is listed for this step.
(3) GMP <=> GDP. ATP + GMP <=> ADP + GDP (R00332, EC 2.7.4.8). Catalysed by guanylate kinase: gmk (BN197_0301).
(4) GDP <=> GTP. ATP + GDP <=> ADP + GTP (R00330, EC 2.7.4.6). Catalysed by nucleoside-diphosphate kinase: ndk.

Reaction sequence 5 (genes listed for only part of it)
(1) GMP => Guanosine. GMP + H2O <=> Guanosine + Orthophosphate (R01227, EC 3.1.3.5). Catalysed by 5'/3'-nucleotidase: surE.
(2) Guanosine <=> Guanine. Guanosine + Orthophosphate <=> Guanine + alpha-D-Ribose 1-phosphate (R02147, EC 2.4.2.1). Catalysed by purine-nucleoside/S-methyl-5'-thioadenosine phosphorylase / adenosine deaminase: BN197_0571.
(3) Guanine => Xanthine. Reaction R01676. No gene is listed for this step.
(4) Xanthine => Urate. Reaction R02103 or R02107. No gene is listed for this step.

Further reactions
AMP => Adenine. AMP + H2O <=> Adenine + D-Ribose 5-phosphate (R00182, EC 3.2.2.4). Catalysed by AMP nucleosidase: amn (BN197_7611).
dAMP <=> dADP. ATP + dAMP <=> ADP + dADP (R01547, EC 2.7.4.3). Catalysed by adenylate kinase: adk.
dAMP <=> Deoxyadenosine. dAMP + H2O <=> Deoxyadenosine + Orthophosphate (R02088, EC 3.1.3.5). Catalysed by 5'/3'-nucleotidase: surE.
Adenosine <=> Adenine. Adenosine + Orthophosphate <=> Adenine + alpha-D-Ribose 1-phosphate (R01561, EC 2.4.2.1). Catalysed by purine-nucleoside/S-methyl-5'-thioadenosine phosphorylase / adenosine deaminase: BN197_0571.
Xanthosine 5'-phosphate => Xanthosine. Xanthosine 5'-phosphate + H2O <=> Xanthosine + Orthophosphate (R02719, EC 3.1.3.5). Catalysed by 5'/3'-nucleotidase: surE.
dGTP => dGMP. dGTP + H2O <=> dGMP + Diphosphate (R01855, EC 3.6.1.-). Catalysed by XTP/dITP diphosphohydrolase: BN197_6141.
dGMP <=> Deoxyguanosine. dGMP + H2O <=> Deoxyguanosine + Orthophosphate (R01968, EC 3.1.3.5). Catalysed by 5'/3'-nucleotidase: surE.
dGMP <=> dGDP. ATP + dGMP <=> ADP + dGDP (R02090, EC 2.7.4.8). Catalysed by guanylate kinase: gmk.
dZMP => dZDP. dZMP + ATP <=> dZDP + ADP (R12852, EC 2.7.4.8). Catalysed by guanylate kinase: gmk.
dZDP => dZTP. dZDP + ATP <=> dZTP + ADP (R12853, EC 2.7.4.6). Catalysed by nucleoside-diphosphate kinase: ndk.
IDP <=> ITP. ATP + IDP <=> ADP + ITP (R00722, EC 2.7.4.6). Catalysed by nucleoside-diphosphate kinase: ndk.
ITP => IMP. ITP + H2O <=> IMP + Diphosphate (R00720, EC 3.6.1.66). Catalysed by XTP/dITP diphosphohydrolase: BN197_6141.
XTP => Xanthosine 5'-phosphate. XTP + H2O <=> Xanthosine 5'-phosphate + Diphosphate (R02720, EC 3.6.1.66). Catalysed by XTP/dITP diphosphohydrolase: BN197_6141.
dIDP <=> dITP. ATP + dIDP <=> ADP + dITP (R03530, EC 2.7.4.6). Catalysed by nucleoside-diphosphate kinase: ndk.
dITP => 2'-Deoxyinosine 5'-phosphate. dITP + H2O <=> 2'-Deoxyinosine 5'-phosphate + Diphosphate (R03531, EC 3.6.1.66). Catalysed by XTP/dITP diphosphohydrolase: BN197_6141.
3'-AMP => Adenosine. 3'-AMP + H2O <=> Adenosine + Orthophosphate (R01562, EC 3.1.3.6). Catalysed by 5'/3'-nucleotidase: surE.
Guanosine 3'-phosphate => Guanosine. Guanosine 3'-phosphate + H2O <=> Guanosine + Orthophosphate (R02148, EC 3.1.3.6). Catalysed by 5'/3'-nucleotidase: surE.

This pathway is Purine metabolism - Chlamydia trachomatis IU824.
KEGG pathway ctri00230
Class: Metabolism > Nucleotide metabolism

Modules complete in this genome
Deoxyribonucleotide biosynthesis, ADP/GDP/CDP/UDP => dATP/dGTP/dCTP/dUTP (M00053)
